Organism: Brucella abortus S19
Category: Metabolite Pathway / Metabolic
Propagated by homology from SMP0653502

## Summary
The metabolism of 1-Acyl-sn-glycero-3-phosphoethanolamine compounds represents a tightly coordinated sequence of biosynthetic and degradative processes that connect lipid metabolism with central carbon pathways such as glycolysis. The pathway typically begins with the formation of glycerol 3-phosphate, generated through the NADPH-dependent reduction of dihydroxyacetone phosphate (DHAP) by glycerol-3-phosphate dehydrogenase, linking the lipid pathway to glycolytic intermediates. This glycerol 3-phosphate then serves as a foundational scaffold for phospholipid biosynthesis. In the first acylation step, glycerol-3-phosphate acyltransferase transfers an acyl group from a corresponding acyl-CoA (such as lauroyl-, myristoyl-, or palmitoyl-CoA) to the sn-1 position, producing a lysophosphatidic acid (LysoPA) species. A second acyl chain, typically unsaturated, is added at the sn-2 position by 1-acylglycerol-3-phosphate O-acyltransferase, forming a fully acylated phosphatidic acid (PA). This PA is then activated by CDP-diglyceride synthetase using cytidine triphosphate (CTP) to yield CDP-diacylglycerol (CDP-DG), a key intermediate in the biosynthesis of phospholipids. Through the action of phosphatidylserine synthase, L-serine is incorporated to form phosphatidylserine (PS), which is subsequently decarboxylated by phosphatidylserine decarboxylase to produce phosphatidylethanolamine (PE). This PE can then undergo N-acylation of its ethanolamine headgroup, catalyzed by phospholipase A1, which transfers an additional acyl group (often saturated) from an acyl-CoA to form 1-Acyl-sn-glycero-3-phosphoethanolamine (N-acyl-PE). At this point, the N-acyl-PE molecule may function as a membrane-associated signaling or structural lipid. However, it can also be routed back into central metabolism. Glycerophosphoryl diester phosphodiesterase hydrolyzes the compound to yield 1-acyl-sn-glycerol 3-phosphate, ethanolamine, and a proton. The liberated ethanolamine is further catabolized by ethanolamine ammonia-lyase, which converts it into acetaldehyde and ammonia. Acetaldehyde is then oxidized by acetaldehyde dehydrogenase in the presence of NAD⁺ and Coenzyme A to form acetyl-CoA, a core metabolic intermediate that feeds directly into the TCA cycle or glycolysis via the acetyl-CoA.

Pathway: 1-Acyl-sn-glycero-3-phosphoglycerol (N-C16:0) metabolism (SMP0704416)